One subsystem of Path2Models BMID000000142577, a genome-scale metabolic model of Listeria monocytogenes SLCC2540: 13 reactions and 10 genes.
The model assigns no subsystems; reactions are grouped by the KEGG pathway of their KEGG reaction, so a group may be only a fragment of its pathway. Arrows are two-way because the pipeline did not curate directions.

reaction | equation | compartment | EC | gene rule | PMID
4-(2-carboxyphenyl)-4-oxobutanoyl-CoA dehydratase (cyclizing) | H2O + 1,4-dihydroxy-2-naphthoyl-CoA(4-) ⇌ H(+) + 4-(2'-carboxyphenyl)-4-oxobutyryl-CoA | intracellular | 4.1.3.36 | LMOSLCC2540_1756 | -
O-Succinylbenzoate:CoA ligase (AMP-forming) | diphosphate(3-) + AMP + 4-(2'-carboxyphenyl)-4-oxobutyryl-CoA ⇌ CoA + 2-succinatobenzoate + ATP | intracellular | 6.2.1.26 | LMOSLCC2540_1755 | -
(1R,6R)-6-hydroxy-2-succinylcyclohexa-2,4-diene-1-carboxylate hydrolyase (2-succinylbenzoate-forming) | 2-succinatobenzoate + H2O ⇌ (1R,6R)-2-(3-carboxylatopropanoyl)-6-hydroxycyclohexa-2,4-diene-1-carboxylate | intracellular | 4.2.1.113 | LMOSLCC2540_2553 | -
2-succinyl-6-hydroxy-2,4-cyclohexadiene-1-carboxylate synthase | (1R,6R)-2-(3-carboxylatopropanoyl)-6-hydroxycyclohexa-2,4-diene-1-carboxylate + pyruvate ⇌ 2-succinyl-5-enolpyruvyl-6-hydroxy-3-cyclohexene-1-carboxylate | intracellular | 4.2.99.20 | LMOSLCC2540_1757 | -
2-succinyl-5-enolpyruvyl-6-hydroxy-3-cyclohexene-1-carboxylate synthase | H(+) + 2-oxoglutarate + isochorismate(2-) ⇌ CO(2) + 2-succinyl-5-enolpyruvyl-6-hydroxy-3-cyclohexene-1-carboxylate | intracellular | 2.2.1.9 | LMOSLCC2540_1758 | -
all-trans-polyprenyl diphosphate:1,4-dihydroxy-2-naphthoate polyprenyltransferase | 1,4-dihydroxy-2-naphthoate + all-trans-Octaprenyl diphosphate ⇌ diphosphate(3-) + CO(2) + 2-Demethylmenaquinone | intracellular | 2.5.1.74 | LMOSLCC2540_1760 | -
S-adenosyl-L-methione:demethylmenaquinone methyltransferase | H(+) + S-adenosyl-L-homocysteine + Menaquinone ⇌ S-adenosyl-L-methionine + 2-Demethylmenaquinone | intracellular | 2.1.1.163 | LMOSLCC2540_2012 | -
R06859 | H(+) + Phylloquinone + S-adenosyl-L-homocysteine ⇌ S-adenosyl-L-methionine + demethylphylloquinone | intracellular | 2.1.1.163 | LMOSLCC2540_2012 | -
R06858 | 1,4-dihydroxy-2-naphthoate + Phytyl diphosphate ⇌ diphosphate(3-) + CO(2) + demethylphylloquinone | intracellular | 2.5.1.- | LMOSLCC2540_1760 | -
R08774 | S-adenosyl-L-homocysteine + 2-Polyprenyl-3-methyl-6-methoxy-1,4-benzoquinone ⇌ S-adenosyl-L-methionine + 2-Polyprenyl-6-methoxy-1,4-benzoquinone | intracellular | 2.1.1.201 | LMOSLCC2540_2012 | -
methyltransferase | H(+) + S-adenosyl-L-homocysteine + 2-Octaprenyl-3-methyl-6-methoxy-1,4-benzoquinone ⇌ S-adenosyl-L-methionine + 6-methoxy-2-octaprenyl-1,4-benzoquinone | intracellular | 2.1.1.163, 2.1.1.201 | LMOSLCC2540_2012 | -
chorismate hydroxymutase | chorismate(2-) ⇌ isochorismate(2-) | intracellular | 5.4.4.2, 5.4.99.6 | LMOSLCC2540_1759 | -
L-tyrosine:2-oxoglutarate aminotransferase | 2-oxoglutarate + L-tyrosine zwitterion ⇌ 3-(4-hydroxyphenyl)pyruvate + L-glutamate | intracellular | 2.6.1.1, 2.6.1.5, 2.6.1.57, 2.6.1.9 | LMOSLCC2540_1978 or LMOSLCC2540_2006 | -

Genes: LMOSLCC2540_1757, LMOSLCC2540_1756, LMOSLCC2540_1755, LMOSLCC2540_2553, LMOSLCC2540_1758, LMOSLCC2540_1759, LMOSLCC2540_2012, LMOSLCC2540_1760, LMOSLCC2540_1978, LMOSLCC2540_2006

Subsystem: Ubiquinone and other terpenoid-quinone biosynthesis